Transport in an organism or community that the file does not name (part 3 of 9)
Subsystem of organ_specific_metabolic_network_Heart_Aggregate (cfoguet/cobrafunctions), a genome-scale metabolic model of an organism or community that the file does not name. It holds 1282 reactions and 375 genes.
The model file names no subsystems; reactions are grouped by the subsystem or pathway that their identifiers have in BiGG, VMH, KEGG or MetaCyc, so a group may be only a fragment of its pathway.

- L-Cysteine [extracellular space] + L-Lysine [cytosol] + Sodium [extracellular space] -> L-Cysteine [cytosol] + L-Lysine [extracellular space] + Sodium [cytosol]. Y+Lat2 Utilized Transport, encoded by 9057.
- L-Arginine [extracellular space] + L-Cysteine [cytosol] -> L-Arginine [cytosol] + L-Cysteine [extracellular space]. Amino Acid-Polyamine-Organocation (Apc) Tcdb:2.A.3.8.15, encoded by 11136.
- L-Arginine [extracellular space] + L-Histidine [cytosol] <-> L-Arginine [cytosol] + L-Histidine [extracellular space]. Y+Lat2 Utilized Transport, encoded by 9057.
- L-Arginine [extracellular space] + Citrulline [cytosol] <-> L-Arginine [cytosol] + Citrulline [extracellular space]. Y+Lat2 Utilized Transport, encoded by 9057.
- L-Arginine [cytosol] + Glycine [extracellular space] + Sodium [extracellular space] -> L-Arginine [extracellular space] + Glycine [cytosol] + Sodium [cytosol]. Y+Lat2 Utilized Transport, encoded by 9057.
- L-Arginine [extracellular space] + L-Lysine [cytosol] -> L-Arginine [cytosol] + L-Lysine [extracellular space]. Arginine/Lysine Exchanger (Arg In), encoded by 9057 and 6520.
- L-Arginine [cytosol] + L-Glutamine [extracellular space] + Sodium [extracellular space] -> L-Arginine [extracellular space] + L-Glutamine [cytosol] + Sodium [cytosol]. Y+Lat2 Utilized Transport, encoded by 9057.
- L-Arginine [extracellular space] + Glycine [cytosol] -> L-Arginine [cytosol] + Glycine [extracellular space]. Amino Acid-Polyamine-Organocation (Apc) Tcdb:2.A.3.8.15, encoded by 11136.
- L-Arginine [cytosol] + Sodium [extracellular space] + L-Serine [extracellular space] -> L-Arginine [extracellular space] + Sodium [cytosol] + L-Serine [cytosol]. Y+Lat2 Utilized Transport, encoded by 9057.
- L-Arginine [extracellular space] + L-Glutamine [cytosol] -> L-Arginine [cytosol] + L-Glutamine [extracellular space]. Amino Acid-Polyamine-Organocation (Apc) Tcdb:2.A.3.8.15, encoded by 11136.
- L-Arginine [cytosol] + L-Methionine [extracellular space] + Sodium [extracellular space] -> L-Arginine [extracellular space] + L-Methionine [cytosol] + Sodium [cytosol]. Y+Lat2 Utilized Transport, encoded by 9057.
- L-Arginine [extracellular space] + L-Serine [cytosol] -> L-Arginine [cytosol] + L-Serine [extracellular space]. Amino Acid-Polyamine-Organocation (Apc) Tcdb:2.A.3.8.15, encoded by 11136.
- L-Arginine [cytosol] + Sodium [extracellular space] + L-Tryptophan [extracellular space] -> L-Arginine [extracellular space] + Sodium [cytosol] + L-Tryptophan [cytosol]. Y+Lat2 Utilized Transport, encoded by 9057.
- L-Arginine [extracellular space] + L-Methionine [cytosol] -> L-Arginine [cytosol] + L-Methionine [extracellular space]. Amino Acid-Polyamine-Organocation (Apc) Tcdb:2.A.3.8.15, encoded by 11136.
- L-Arginine [cytosol] + Sodium [extracellular space] + L-Phenylalanine [extracellular space] -> L-Arginine [extracellular space] + Sodium [cytosol] + L-Phenylalanine [cytosol]. Y+Lat2 Utilized Transport, encoded by 9057.
- L-Arginine [extracellular space] + L-Tryptophan [cytosol] -> L-Arginine [cytosol] + L-Tryptophan [extracellular space]. Amino Acid-Polyamine-Organocation (Apc) Tcdb:2.A.3.8.15, encoded by 11136.
- L-Arginine [cytosol] + Sodium [extracellular space] + L-Tyrosine [extracellular space] -> L-Arginine [extracellular space] + Sodium [cytosol] + L-Tyrosine [cytosol]. Y+Lat2 Utilized Transport, encoded by 9057.
- L-Arginine [extracellular space] + L-Phenylalanine [cytosol] -> L-Arginine [cytosol] + L-Phenylalanine [extracellular space]. Amino Acid-Polyamine-Organocation (Apc) Tcdb:2.A.3.8.15, encoded by 11136.
- L-Arginine [cytosol] + L-Cysteine [extracellular space] + Sodium [extracellular space] -> L-Arginine [extracellular space] + L-Cysteine [cytosol] + Sodium [cytosol]. Y+Lat2 Utilized Transport, encoded by 9057.
- L-Arginine [extracellular space] + L-Tyrosine [cytosol] -> L-Arginine [cytosol] + L-Tyrosine [extracellular space]. Amino Acid-Polyamine-Organocation (Apc) Tcdb:2.A.3.8.15, encoded by 11136.
- L-Arginine [cytosol] + L-Leucine [extracellular space] + Sodium [extracellular space] -> L-Arginine [extracellular space] + L-Leucine [cytosol] + Sodium [cytosol]. Y+Lat2 Utilized Transport, encoded by 9057.
- L-Arginine [extracellular space] + L-Leucine [cytosol] -> L-Arginine [cytosol] + L-Leucine [extracellular space]. Amino Acid-Polyamine-Organocation (Apc) Tcdb:2.A.3.8.15, encoded by 11136.
- L-Arginine [cytosol] + Sodium [extracellular space] + L-Proline [extracellular space] -> L-Arginine [extracellular space] + Sodium [cytosol] + L-Proline [cytosol]. Y+Lat2 Utilized Transport, encoded by 9057.
- L-Arginine [extracellular space] + L-Proline [cytosol] -> L-Arginine [cytosol] + L-Proline [extracellular space]. Amino Acid-Polyamine-Organocation (Apc) Tcdb:2.A.3.8.15, encoded by 11136.
- L-Arginine [cytosol] + L-Asparagine [extracellular space] + Sodium [extracellular space] -> L-Arginine [extracellular space] + L-Asparagine [cytosol] + Sodium [cytosol]. Y+Lat2 Utilized Transport, encoded by 9057.
- L-Arginine [extracellular space] + L-Asparagine [cytosol] -> L-Arginine [cytosol] + L-Asparagine [extracellular space]. Amino Acid-Polyamine-Organocation (Apc) Tcdb:2.A.3.8.15, encoded by 11136.
- L-Arginine [cytosol] + Sodium [extracellular space] + L-Valine [extracellular space] -> L-Arginine [extracellular space] + Sodium [cytosol] + L-Valine [cytosol]. Y+Lat2 Utilized Transport, encoded by 9057.
- L-Arginine [extracellular space] + L-Valine [cytosol] -> L-Arginine [cytosol] + L-Valine [extracellular space]. Amino Acid-Polyamine-Organocation (Apc) Tcdb:2.A.3.8.15, encoded by 11136.
- L-Arginine [cytosol] + Sodium [extracellular space] + L-Threonine [extracellular space] -> L-Arginine [extracellular space] + Sodium [cytosol] + L-Threonine [cytosol]. Y+Lat2 Utilized Transport, encoded by 9057.
- L-Arginine [extracellular space] + L-Threonine [cytosol] -> L-Arginine [cytosol] + L-Threonine [extracellular space]. Amino Acid-Polyamine-Organocation (Apc) Tcdb:2.A.3.8.15, encoded by 11136.
- L-Arginine [cytosol] + L-Homoserine [extracellular space] + Sodium [extracellular space] -> L-Arginine [extracellular space] + L-Homoserine [cytosol] + Sodium [cytosol]. Y+Lat2 Utilized Transport, encoded by 9057.
- L-Arginine [extracellular space] + L-Homoserine [cytosol] -> L-Arginine [cytosol] + L-Homoserine [extracellular space]. Amino Acid-Polyamine-Organocation (Apc) Tcdb:2.A.3.8.15, encoded by 11136.
- L-Arginine [cytosol] + L-Isoleucine [extracellular space] + Sodium [extracellular space] -> L-Arginine [extracellular space] + L-Isoleucine [cytosol] + Sodium [cytosol]. Y+Lat2 Utilized Transport, encoded by 9057.
- L-Arginine [extracellular space] + L-Isoleucine [cytosol] -> L-Arginine [cytosol] + L-Isoleucine [extracellular space]. Amino Acid-Polyamine-Organocation (Apc) Tcdb:2.A.3.8.15, encoded by 11136.
- L-Arginine [cytosol] + Hydrogen Ion [cytosol] + Ornithine [mitochondrion] -> L-Arginine [mitochondrion] + Hydrogen Ion [mitochondrion] + Ornithine [cytosol]. Mitochondrial Carrier (Mc) Tcdb:2.A.29.19.1, encoded by 83884.
- Citrulline [cytosol] + Ornithine [extracellular space] <-> Citrulline [extracellular space] + Ornithine [cytosol]. Amino Acid-Polyamine-Organocation (Apc) Tcdb:2.A.3.8.15, encoded by 11136.
- Citrulline [cytosol] <-> Citrulline [extracellular space]. Amino Acid-Polyamine-Organocation (Apc) Tcdb:2.A.3.3.2, encoded by 6542.
- Citrulline [cytosol] + L-Lysine [extracellular space] <-> Citrulline [extracellular space] + L-Lysine [cytosol]. Y+Lat2 Utilized Transport, encoded by 9057.
- Citrulline [cytosol] + L-Histidine [extracellular space] <-> Citrulline [extracellular space] + L-Histidine [cytosol]. Y+Lat2 Utilized Transport, encoded by 9057.
- Citrulline [extracellular space] + Glycine [cytosol] -> Citrulline [cytosol] + Glycine [extracellular space]. Amino Acid-Polyamine-Organocation (Apc) Tcdb:2.A.3.8.15, encoded by 11136.
- Citrulline [cytosol] + Glycine [extracellular space] + Sodium [extracellular space] -> Citrulline [extracellular space] + Glycine [cytosol] + Sodium [cytosol]. Y+Lat2 Utilized Transport, encoded by 9057.
- Citrulline [extracellular space] + L-Glutamine [cytosol] -> Citrulline [cytosol] + L-Glutamine [extracellular space]. Amino Acid-Polyamine-Organocation (Apc) Tcdb:2.A.3.8.15, encoded by 11136.
- L-Alanine [extracellular space] + Citrulline [cytosol] + Sodium [extracellular space] -> L-Alanine [cytosol] + Citrulline [extracellular space] + Sodium [cytosol]. Y+Lat2 Utilized Transport, encoded by 9057.
- Citrulline [extracellular space] + L-Serine [cytosol] -> Citrulline [cytosol] + L-Serine [extracellular space]. Amino Acid-Polyamine-Organocation (Apc) Tcdb:2.A.3.8.15, encoded by 11136.
- Citrulline [cytosol] + L-Glutamine [extracellular space] + Sodium [extracellular space] -> Citrulline [extracellular space] + L-Glutamine [cytosol] + Sodium [cytosol]. Y+Lat2 Utilized Transport, encoded by 9057.
- Citrulline [extracellular space] + L-Methionine [cytosol] -> Citrulline [cytosol] + L-Methionine [extracellular space]. Amino Acid-Polyamine-Organocation (Apc) Tcdb:2.A.3.8.15, encoded by 11136.
- Citrulline [cytosol] + Sodium [extracellular space] + L-Serine [extracellular space] -> Citrulline [extracellular space] + Sodium [cytosol] + L-Serine [cytosol]. Y+Lat2 Utilized Transport, encoded by 9057.
- Citrulline [extracellular space] + L-Tryptophan [cytosol] -> Citrulline [cytosol] + L-Tryptophan [extracellular space]. Amino Acid-Polyamine-Organocation (Apc) Tcdb:2.A.3.8.15, encoded by 11136.
- Citrulline [cytosol] + L-Methionine [extracellular space] + Sodium [extracellular space] -> Citrulline [extracellular space] + L-Methionine [cytosol] + Sodium [cytosol]. Y+Lat2 Utilized Transport, encoded by 9057.
- Citrulline [extracellular space] + L-Phenylalanine [cytosol] -> Citrulline [cytosol] + L-Phenylalanine [extracellular space]. Amino Acid-Polyamine-Organocation (Apc) Tcdb:2.A.3.8.15, encoded by 11136.
- Citrulline [cytosol] + Sodium [extracellular space] + L-Tryptophan [extracellular space] -> Citrulline [extracellular space] + Sodium [cytosol] + L-Tryptophan [cytosol]. Y+Lat2 Utilized Transport, encoded by 9057.
- Citrulline [extracellular space] + L-Tyrosine [cytosol] -> Citrulline [cytosol] + L-Tyrosine [extracellular space]. Amino Acid-Polyamine-Organocation (Apc) Tcdb:2.A.3.8.15, encoded by 11136.
- Citrulline [cytosol] + Sodium [extracellular space] + L-Phenylalanine [extracellular space] -> Citrulline [extracellular space] + Sodium [cytosol] + L-Phenylalanine [cytosol]. Y+Lat2 Utilized Transport, encoded by 9057.
- Citrulline [extracellular space] + L-Cysteine [cytosol] -> Citrulline [cytosol] + L-Cysteine [extracellular space]. Amino Acid-Polyamine-Organocation (Apc) Tcdb:2.A.3.8.15, encoded by 11136.
- Citrulline [cytosol] + Sodium [extracellular space] + L-Tyrosine [extracellular space] -> Citrulline [extracellular space] + Sodium [cytosol] + L-Tyrosine [cytosol]. Y+Lat2 Utilized Transport, encoded by 9057.
- Citrulline [extracellular space] + L-Leucine [cytosol] -> Citrulline [cytosol] + L-Leucine [extracellular space]. Amino Acid-Polyamine-Organocation (Apc) Tcdb:2.A.3.8.15, encoded by 11136.
- Citrulline [cytosol] + L-Cysteine [extracellular space] + Sodium [extracellular space] -> Citrulline [extracellular space] + L-Cysteine [cytosol] + Sodium [cytosol]. Y+Lat2 Utilized Transport, encoded by 9057.
- Citrulline [extracellular space] + L-Proline [cytosol] -> Citrulline [cytosol] + L-Proline [extracellular space]. Amino Acid-Polyamine-Organocation (Apc) Tcdb:2.A.3.8.15, encoded by 11136.
- Citrulline [cytosol] + L-Leucine [extracellular space] + Sodium [extracellular space] -> Citrulline [extracellular space] + L-Leucine [cytosol] + Sodium [cytosol]. Y+Lat2 Utilized Transport, encoded by 9057.
- L-Asparagine [cytosol] + Citrulline [extracellular space] -> L-Asparagine [extracellular space] + Citrulline [cytosol]. Amino Acid-Polyamine-Organocation (Apc) Tcdb:2.A.3.8.15, encoded by 11136.
- L-Asparagine [extracellular space] + Sodium [extracellular space] -> L-Asparagine [cytosol] + Sodium [cytosol]. L-Asparagine Transport in via Sodium Symport, encoded by 81539 or 11254 or 54407 or 55089 or (340024 and 57393) or (340024 and 59272).
- L-Asparagine [cytosol] + L-Glutamine [extracellular space] + Sodium [extracellular space] -> L-Asparagine [extracellular space] + L-Glutamine [cytosol] + Sodium [cytosol]. L-Glutamine/L-Asparagine Na-Dependent Exchange (Gln-L In), encoded by 6510.
- L-Asparagine [extracellular space] + Glycine [cytosol] + Sodium [extracellular space] -> L-Asparagine [cytosol] + Glycine [extracellular space] + Sodium [cytosol]. Y+Lat2 Utilized Transport, encoded by 9057.
- L-Asparagine [cytosol] + Glycine [extracellular space] + Sodium [extracellular space] -> L-Asparagine [extracellular space] + Glycine [cytosol] + Sodium [cytosol]. Y+Lat2 Utilized Transport, encoded by 9057.
- L-Asparagine [extracellular space] + L-Methionine [cytosol] + Sodium [extracellular space] -> L-Asparagine [cytosol] + L-Methionine [extracellular space] + Sodium [cytosol]. Y+Lat2 Utilized Transport, encoded by 9057.
- L-Asparagine [cytosol] + L-Methionine [extracellular space] + Sodium [extracellular space] -> L-Asparagine [extracellular space] + L-Methionine [cytosol] + Sodium [cytosol]. Y+Lat2 Utilized Transport, encoded by 9057.
- L-Asparagine [extracellular space] + Sodium [extracellular space] + L-Tryptophan [cytosol] -> L-Asparagine [cytosol] + Sodium [cytosol] + L-Tryptophan [extracellular space]. Y+Lat2 Utilized Transport, encoded by 9057.
- L-Asparagine [cytosol] + Sodium [extracellular space] + L-Tryptophan [extracellular space] -> L-Asparagine [extracellular space] + Sodium [cytosol] + L-Tryptophan [cytosol]. Y+Lat2 Utilized Transport, encoded by 9057.
- L-Asparagine [extracellular space] + Sodium [extracellular space] + L-Phenylalanine [cytosol] -> L-Asparagine [cytosol] + Sodium [cytosol] + L-Phenylalanine [extracellular space]. Y+Lat2 Utilized Transport, encoded by 9057.
- L-Asparagine [cytosol] + Sodium [extracellular space] + L-Phenylalanine [extracellular space] -> L-Asparagine [extracellular space] + Sodium [cytosol] + L-Phenylalanine [cytosol]. Y+Lat2 Utilized Transport, encoded by 9057.
- L-Asparagine [extracellular space] + Sodium [extracellular space] + L-Tyrosine [cytosol] -> L-Asparagine [cytosol] + Sodium [cytosol] + L-Tyrosine [extracellular space]. Y+Lat2 Utilized Transport, encoded by 9057.
- L-Asparagine [cytosol] + Sodium [extracellular space] + L-Tyrosine [extracellular space] -> L-Asparagine [extracellular space] + Sodium [cytosol] + L-Tyrosine [cytosol]. Y+Lat2 Utilized Transport, encoded by 9057.
- L-Asparagine [extracellular space] + L-Leucine [cytosol] + Sodium [extracellular space] -> L-Asparagine [cytosol] + L-Leucine [extracellular space] + Sodium [cytosol]. Y+Lat2 Utilized Transport, encoded by 9057.
- L-Asparagine [cytosol] + L-Leucine [extracellular space] + Sodium [extracellular space] -> L-Asparagine [extracellular space] + L-Leucine [cytosol] + Sodium [cytosol]. Y+Lat2 Utilized Transport, encoded by 9057.
- L-Asparagine [extracellular space] + Sodium [extracellular space] + L-Proline [cytosol] -> L-Asparagine [cytosol] + Sodium [cytosol] + L-Proline [extracellular space]. Y+Lat2 Utilized Transport, encoded by 9057.
- L-Asparagine [cytosol] + Sodium [extracellular space] + L-Proline [extracellular space] -> L-Asparagine [extracellular space] + Sodium [cytosol] + L-Proline [cytosol]. Y+Lat2 Utilized Transport, encoded by 9057.
- L-Asparagine [extracellular space] + Sodium [extracellular space] + L-Valine [cytosol] -> L-Asparagine [cytosol] + Sodium [cytosol] + L-Valine [extracellular space]. Y+Lat2 Utilized Transport, encoded by 9057.
- L-Asparagine [cytosol] + Sodium [extracellular space] + L-Valine [extracellular space] -> L-Asparagine [extracellular space] + Sodium [cytosol] + L-Valine [cytosol]. Y+Lat2 Utilized Transport, encoded by 9057.
- L-Asparagine [extracellular space] + L-Homoserine [cytosol] + Sodium [extracellular space] -> L-Asparagine [cytosol] + L-Homoserine [extracellular space] + Sodium [cytosol]. Y+Lat2 Utilized Transport, encoded by 9057.
- L-Asparagine [cytosol] + L-Homoserine [extracellular space] + Sodium [extracellular space] -> L-Asparagine [extracellular space] + L-Homoserine [cytosol] + Sodium [cytosol]. Y+Lat2 Utilized Transport, encoded by 9057.
- L-Asparagine [extracellular space] + L-Isoleucine [cytosol] + Sodium [extracellular space] -> L-Asparagine [cytosol] + L-Isoleucine [extracellular space] + Sodium [cytosol]. Y+Lat2 Utilized Transport, encoded by 9057.
- L-Asparagine [cytosol] + L-Isoleucine [extracellular space] + Sodium [extracellular space] -> L-Asparagine [extracellular space] + L-Isoleucine [cytosol] + Sodium [cytosol]. Y+Lat2 Utilized Transport, encoded by 9057.
- L-Asparagine [extracellular space] + L-Lysine [cytosol] + Sodium [extracellular space] -> L-Asparagine [cytosol] + L-Lysine [extracellular space] + Sodium [cytosol]. Y+Lat2 Utilized Transport, encoded by 9057.
- L-Asparagine [cytosol] + L-Lysine [extracellular space] -> L-Asparagine [extracellular space] + L-Lysine [cytosol]. Amino Acid-Polyamine-Organocation (Apc) Tcdb:2.A.3.8.15, encoded by 11136.
- L-Asparagine [extracellular space] + Sodium [extracellular space] + Ornithine [cytosol] -> L-Asparagine [cytosol] + Sodium [cytosol] + Ornithine [extracellular space]. Y+Lat2 Utilized Transport, encoded by 9057.
- L-Asparagine [cytosol] + Ornithine [extracellular space] -> L-Asparagine [extracellular space] + Ornithine [cytosol]. Amino Acid-Polyamine-Organocation (Apc) Tcdb:2.A.3.8.15, encoded by 11136.
- L-Asparagine [extracellular space] + L-Histidine [cytosol] + Sodium [extracellular space] -> L-Asparagine [cytosol] + L-Histidine [extracellular space] + Sodium [cytosol]. Y+Lat2 Utilized Transport, encoded by 9057.
- L-Asparagine [cytosol] + L-Histidine [extracellular space] -> L-Asparagine [extracellular space] + L-Histidine [cytosol]. Amino Acid-Polyamine-Organocation (Apc) Tcdb:2.A.3.8.15, encoded by 11136.
- L-Asparagine [extracellular space] + Citrulline [cytosol] + Sodium [extracellular space] -> L-Asparagine [cytosol] + Citrulline [extracellular space] + Sodium [cytosol]. Y+Lat2 Utilized Transport, encoded by 9057.
- L-Asparagine [extracellular space] <-> L-Asparagine [cytosol]. Major Facilitator (Mfs) Tcdb:2.A.1.44.1, encoded by 8501.
- Citrulline [extracellular space] + L-Valine [cytosol] -> Citrulline [cytosol] + L-Valine [extracellular space]. Amino Acid-Polyamine-Organocation (Apc) Tcdb:2.A.3.8.15, encoded by 11136.
- Citrulline [cytosol] + Sodium [extracellular space] + L-Proline [extracellular space] -> Citrulline [extracellular space] + Sodium [cytosol] + L-Proline [cytosol]. Y+Lat2 Utilized Transport, encoded by 9057.
- Citrulline [extracellular space] + L-Threonine [cytosol] -> Citrulline [cytosol] + L-Threonine [extracellular space]. Amino Acid-Polyamine-Organocation (Apc) Tcdb:2.A.3.8.15, encoded by 11136.
- Citrulline [cytosol] + Sodium [extracellular space] + L-Valine [extracellular space] -> Citrulline [extracellular space] + Sodium [cytosol] + L-Valine [cytosol]. Y+Lat2 Utilized Transport, encoded by 9057.
- Citrulline [extracellular space] + L-Homoserine [cytosol] -> Citrulline [cytosol] + L-Homoserine [extracellular space]. Amino Acid-Polyamine-Organocation (Apc) Tcdb:2.A.3.8.15, encoded by 11136.
- Citrulline [cytosol] + Sodium [extracellular space] + L-Threonine [extracellular space] -> Citrulline [extracellular space] + Sodium [cytosol] + L-Threonine [cytosol]. Y+Lat2 Utilized Transport, encoded by 9057.
- Citrulline [extracellular space] + L-Isoleucine [cytosol] -> Citrulline [cytosol] + L-Isoleucine [extracellular space]. Amino Acid-Polyamine-Organocation (Apc) Tcdb:2.A.3.8.15, encoded by 11136.
- Citrulline [cytosol] + L-Homoserine [extracellular space] + Sodium [extracellular space] -> Citrulline [extracellular space] + L-Homoserine [cytosol] + Sodium [cytosol]. Y+Lat2 Utilized Transport, encoded by 9057.
- Glycine [extracellular space] + L-Homoserine [cytosol] + Sodium [extracellular space] -> Glycine [cytosol] + L-Homoserine [extracellular space] + Sodium [cytosol]. Y+Lat2 Utilized Transport, encoded by 9057.
- Glycine [cytosol] <-> Glycine [mitochondrion]. "Transport of Glycine, Passive, Mitochondrial", no gene assigned.
- Glycine [cytosol] <-> Glycine [compartment x]. "Transport of Glycine, Passive, Peroxisomal", no gene assigned.
- Glycine [cytosol] + D-Serine [extracellular space] <-> Glycine [extracellular space] + D-Serine [cytosol]. D-Serine/Glycine Reversible Antiport, encoded by 56301 and 6520.
- Glycine [extracellular space] + Sodium [extracellular space] -> Glycine [cytosol] + Sodium [cytosol]. Transport of Glycine via Sodium Symport, encoded by 81539 or 11254 or 54407 or 55089 or (340024 and 57393) or (340024 and 59272).
- Glycine [cytosol] + L-Serine [extracellular space] <-> Glycine [extracellular space] + L-Serine [cytosol]. L-Serine/Glycine Reversible Antiport, encoded by 56301 and 6520.
- Glycine [cytosol] + L-Threonine [extracellular space] <-> Glycine [extracellular space] + L-Threonine [cytosol]. L-Threonine/Glycine Reversible Antiport, encoded by 56301 and 6520.
- L-Glutamine [cytosol] + Glycine [extracellular space] + Sodium [extracellular space] -> L-Glutamine [extracellular space] + Glycine [cytosol] + Sodium [cytosol]. Y+Lat2 Utilized Transport, encoded by 9057.
- L-Glutamine [cytosol] + D-Serine [extracellular space] <-> L-Glutamine [extracellular space] + D-Serine [cytosol]. D-Serine/Glutamine Reversible Antiport, encoded by 56301 and 6520.
- L-Glutamine [cytosol] + L-Serine [extracellular space] <-> L-Glutamine [extracellular space] + L-Serine [cytosol]. L-Serine/Glutamine Reversible Antiport, encoded by 56301 and 6520.
- L-Glutamine [cytosol] + L-Threonine [extracellular space] <-> L-Glutamine [extracellular space] + L-Threonine [cytosol]. L-Threonine/Glycine Reversible Antiport, encoded by 56301 and 6520.
- L-Glutamine [extracellular space] + Glycine [cytosol] + Sodium [extracellular space] -> L-Glutamine [cytosol] + Glycine [extracellular space] + Sodium [cytosol]. Y+Lat2 Utilized Transport, encoded by 9057.
- L-Glutamine [cytosol] -> L-Glutamine [mitochondrion]. L-Glutamine Transport via Electroneutral Transporter, no gene assigned.
- L-Glutamine [cytosol] + L-Methionine [extracellular space] + Sodium [extracellular space] -> L-Glutamine [extracellular space] + L-Methionine [cytosol] + Sodium [cytosol]. Y+Lat2 Utilized Transport, encoded by 9057.
- L-Glutamine [extracellular space] + L-Methionine [cytosol] + Sodium [extracellular space] -> L-Glutamine [cytosol] + L-Methionine [extracellular space] + Sodium [cytosol]. Y+Lat2 Utilized Transport, encoded by 9057.
- L-Glutamine [cytosol] + Sodium [extracellular space] + L-Tryptophan [extracellular space] -> L-Glutamine [extracellular space] + Sodium [cytosol] + L-Tryptophan [cytosol]. Y+Lat2 Utilized Transport, encoded by 9057.
- L-Glutamine [extracellular space] + Sodium [extracellular space] + L-Tryptophan [cytosol] -> L-Glutamine [cytosol] + Sodium [cytosol] + L-Tryptophan [extracellular space]. Y+Lat2 Utilized Transport, encoded by 9057.
- L-Glutamine [cytosol] + Sodium [extracellular space] + L-Phenylalanine [extracellular space] -> L-Glutamine [extracellular space] + Sodium [cytosol] + L-Phenylalanine [cytosol]. Y+Lat2 Utilized Transport, encoded by 9057.
- L-Glutamine [extracellular space] + Sodium [extracellular space] + L-Phenylalanine [cytosol] -> L-Glutamine [cytosol] + Sodium [cytosol] + L-Phenylalanine [extracellular space]. Y+Lat2 Utilized Transport, encoded by 9057.
- L-Glutamine [cytosol] + Sodium [extracellular space] + L-Tyrosine [extracellular space] -> L-Glutamine [extracellular space] + Sodium [cytosol] + L-Tyrosine [cytosol]. Y+Lat2 Utilized Transport, encoded by 9057.
- L-Glutamine [extracellular space] + Sodium [extracellular space] + L-Tyrosine [cytosol] -> L-Glutamine [cytosol] + Sodium [cytosol] + L-Tyrosine [extracellular space]. Y+Lat2 Utilized Transport, encoded by 9057.
- L-Glutamine [cytosol] + L-Leucine [extracellular space] + Sodium [extracellular space] -> L-Glutamine [extracellular space] + L-Leucine [cytosol] + Sodium [cytosol]. Y+Lat2 Utilized Transport, encoded by 9057.
- L-Glutamine [extracellular space] + L-Leucine [cytosol] + Sodium [extracellular space] -> L-Glutamine [cytosol] + L-Leucine [extracellular space] + Sodium [cytosol]. Y+Lat2 Utilized Transport, encoded by 9057.
- L-Glutamine [cytosol] + Sodium [extracellular space] + L-Proline [extracellular space] -> L-Glutamine [extracellular space] + Sodium [cytosol] + L-Proline [cytosol]. Y+Lat2 Utilized Transport, encoded by 9057.
- L-Glutamine [extracellular space] + Sodium [extracellular space] + L-Proline [cytosol] -> L-Glutamine [cytosol] + Sodium [cytosol] + L-Proline [extracellular space]. Y+Lat2 Utilized Transport, encoded by 9057.
- L-Glutamine [cytosol] + Sodium [extracellular space] + L-Valine [extracellular space] -> L-Glutamine [extracellular space] + Sodium [cytosol] + L-Valine [cytosol]. Y+Lat2 Utilized Transport, encoded by 9057.
- L-Glutamine [extracellular space] + Sodium [extracellular space] + L-Valine [cytosol] -> L-Glutamine [cytosol] + Sodium [cytosol] + L-Valine [extracellular space]. Y+Lat2 Utilized Transport, encoded by 9057.
- L-Glutamine [cytosol] + L-Homoserine [extracellular space] + Sodium [extracellular space] -> L-Glutamine [extracellular space] + L-Homoserine [cytosol] + Sodium [cytosol]. Y+Lat2 Utilized Transport, encoded by 9057.
- L-Glutamine [extracellular space] + L-Homoserine [cytosol] + Sodium [extracellular space] -> L-Glutamine [cytosol] + L-Homoserine [extracellular space] + Sodium [cytosol]. Y+Lat2 Utilized Transport, encoded by 9057.
- L-Glutamine [cytosol] + L-Isoleucine [extracellular space] + Sodium [extracellular space] -> L-Glutamine [extracellular space] + L-Isoleucine [cytosol] + Sodium [cytosol]. Y+Lat2 Utilized Transport, encoded by 9057.
- L-Glutamine [extracellular space] + L-Isoleucine [cytosol] + Sodium [extracellular space] -> L-Glutamine [cytosol] + L-Isoleucine [extracellular space] + Sodium [cytosol]. Y+Lat2 Utilized Transport, encoded by 9057.
- L-Glutamine [cytosol] + L-Lysine [extracellular space] -> L-Glutamine [extracellular space] + L-Lysine [cytosol]. Amino Acid-Polyamine-Organocation (Apc) Tcdb:2.A.3.8.15, encoded by 11136.
- L-Glutamine [extracellular space] + L-Lysine [cytosol] + Sodium [extracellular space] -> L-Glutamine [cytosol] + L-Lysine [extracellular space] + Sodium [cytosol]. Y+Lat2 Utilized Transport, encoded by 9057.
- L-Glutamine [cytosol] + Ornithine [extracellular space] -> L-Glutamine [extracellular space] + Ornithine [cytosol]. Amino Acid-Polyamine-Organocation (Apc) Tcdb:2.A.3.8.15, encoded by 11136.
- L-Glutamine [extracellular space] + Sodium [extracellular space] + Ornithine [cytosol] -> L-Glutamine [cytosol] + Sodium [cytosol] + Ornithine [extracellular space]. Y+Lat2 Utilized Transport, encoded by 9057.
- L-Glutamine [cytosol] + L-Histidine [extracellular space] -> L-Glutamine [extracellular space] + L-Histidine [cytosol]. Amino Acid-Polyamine-Organocation (Apc) Tcdb:2.A.3.8.15, encoded by 11136.
- L-Glutamine [extracellular space] + L-Histidine [cytosol] + Sodium [extracellular space] -> L-Glutamine [cytosol] + L-Histidine [extracellular space] + Sodium [cytosol]. Y+Lat2 Utilized Transport, encoded by 9057.
- L-Glutamine [extracellular space] <-> L-Glutamine [cytosol]. Major Facilitator (Mfs) Tcdb:2.A.1.44.1, encoded by 8501.
- L-Cysteine [extracellular space] + L-Glutamine [cytosol] + Sodium [extracellular space] -> L-Cysteine [cytosol] + L-Glutamine [extracellular space] + Sodium [cytosol]. L-Cysteine/L-Glutamine Na-Dependent Exchange (Cys-L In), encoded by 6510.
- L-Cysteine [cytosol] + Ornithine [extracellular space] -> L-Cysteine [extracellular space] + Ornithine [cytosol]. Amino Acid-Polyamine-Organocation (Apc) Tcdb:2.A.3.8.15, encoded by 11136.
- L-Cysteine [extracellular space] + Sodium [extracellular space] + Ornithine [cytosol] -> L-Cysteine [cytosol] + Sodium [cytosol] + Ornithine [extracellular space]. Y+Lat2 Utilized Transport, encoded by 9057.
- L-Cysteine [cytosol] + L-Histidine [extracellular space] -> L-Cysteine [extracellular space] + L-Histidine [cytosol]. Amino Acid-Polyamine-Organocation (Apc) Tcdb:2.A.3.8.15, encoded by 11136.
- L-Cysteine [extracellular space] + L-Histidine [cytosol] + Sodium [extracellular space] -> L-Cysteine [cytosol] + L-Histidine [extracellular space] + Sodium [cytosol]. Y+Lat2 Utilized Transport, encoded by 9057.
- L-Cysteine [cytosol] + L-Glutamine [extracellular space] + Sodium [extracellular space] -> L-Cysteine [extracellular space] + L-Glutamine [cytosol] + Sodium [cytosol]. L-Cysteine/L-Glutamine Na-Dependent Exchange (Gln-L In), encoded by 6510.
- L-Histidine [extracellular space] -> L-Histidine [cytosol]. L-Histidine Transport via Diffusion (Extracellular to Cytosol), encoded by 55089.
- L-Histidine [cytosol] + L-Lysine [extracellular space] <-> L-Histidine [extracellular space] + L-Lysine [cytosol]. Y+Lat2 Utilized Transport, encoded by 9057.
- L-Histidine [cytosol] + Ornithine [extracellular space] <-> L-Histidine [extracellular space] + Ornithine [cytosol]. Y+Lat2 Utilized Transport, encoded by 9057.
- Glycine [cytosol] + L-Histidine [extracellular space] -> Glycine [extracellular space] + L-Histidine [cytosol]. Amino Acid-Polyamine-Organocation (Apc) Tcdb:2.A.3.8.15, encoded by 11136.
- Glycine [extracellular space] + Sodium [extracellular space] + L-Serine [cytosol] -> Glycine [cytosol] + Sodium [cytosol] + L-Serine [extracellular space]. Y+Lat2 Utilized Transport, encoded by 9057.
- Glycine [cytosol] + Sodium [extracellular space] + L-Serine [extracellular space] -> Glycine [extracellular space] + Sodium [cytosol] + L-Serine [cytosol]. Y+Lat2 Utilized Transport, encoded by 9057.
- Glycine [extracellular space] + L-Methionine [cytosol] + Sodium [extracellular space] -> Glycine [cytosol] + L-Methionine [extracellular space] + Sodium [cytosol]. Y+Lat2 Utilized Transport, encoded by 9057.
- Glycine [cytosol] + L-Methionine [extracellular space] + Sodium [extracellular space] -> Glycine [extracellular space] + L-Methionine [cytosol] + Sodium [cytosol]. Y+Lat2 Utilized Transport, encoded by 9057.
- Glycine [extracellular space] + Sodium [extracellular space] + L-Tryptophan [cytosol] -> Glycine [cytosol] + Sodium [cytosol] + L-Tryptophan [extracellular space]. Y+Lat2 Utilized Transport, encoded by 9057.
- Glycine [cytosol] + Sodium [extracellular space] + L-Tryptophan [extracellular space] -> Glycine [extracellular space] + Sodium [cytosol] + L-Tryptophan [cytosol]. Y+Lat2 Utilized Transport, encoded by 9057.
- Glycine [extracellular space] + Sodium [extracellular space] + L-Phenylalanine [cytosol] -> Glycine [cytosol] + Sodium [cytosol] + L-Phenylalanine [extracellular space]. Y+Lat2 Utilized Transport, encoded by 9057.
- Glycine [cytosol] + Sodium [extracellular space] + L-Phenylalanine [extracellular space] -> Glycine [extracellular space] + Sodium [cytosol] + L-Phenylalanine [cytosol]. Y+Lat2 Utilized Transport, encoded by 9057.
- Glycine [extracellular space] + Sodium [extracellular space] + L-Tyrosine [cytosol] -> Glycine [cytosol] + Sodium [cytosol] + L-Tyrosine [extracellular space]. Y+Lat2 Utilized Transport, encoded by 9057.
- Glycine [cytosol] + Sodium [extracellular space] + L-Tyrosine [extracellular space] -> Glycine [extracellular space] + Sodium [cytosol] + L-Tyrosine [cytosol]. Y+Lat2 Utilized Transport, encoded by 9057.
- Glycine [extracellular space] + L-Leucine [cytosol] + Sodium [extracellular space] -> Glycine [cytosol] + L-Leucine [extracellular space] + Sodium [cytosol]. Y+Lat2 Utilized Transport, encoded by 9057.
- Glycine [cytosol] + L-Leucine [extracellular space] + Sodium [extracellular space] -> Glycine [extracellular space] + L-Leucine [cytosol] + Sodium [cytosol]. Y+Lat2 Utilized Transport, encoded by 9057.
- Glycine [extracellular space] + Sodium [extracellular space] + L-Proline [cytosol] -> Glycine [cytosol] + Sodium [cytosol] + L-Proline [extracellular space]. Y+Lat2 Utilized Transport, encoded by 9057.
- Glycine [cytosol] + Sodium [extracellular space] + L-Proline [extracellular space] -> Glycine [extracellular space] + Sodium [cytosol] + L-Proline [cytosol]. Y+Lat2 Utilized Transport, encoded by 9057.
- Glycine [extracellular space] + Sodium [extracellular space] + L-Valine [cytosol] -> Glycine [cytosol] + Sodium [cytosol] + L-Valine [extracellular space]. Y+Lat2 Utilized Transport, encoded by 9057.
- Glycine [cytosol] + Sodium [extracellular space] + L-Valine [extracellular space] -> Glycine [extracellular space] + Sodium [cytosol] + L-Valine [cytosol]. Y+Lat2 Utilized Transport, encoded by 9057.
- Glycine [extracellular space] + Sodium [extracellular space] + L-Threonine [cytosol] -> Glycine [cytosol] + Sodium [cytosol] + L-Threonine [extracellular space]. Y+Lat2 Utilized Transport, encoded by 9057.
- Glycine [cytosol] + Sodium [extracellular space] + L-Threonine [extracellular space] -> Glycine [extracellular space] + Sodium [cytosol] + L-Threonine [cytosol]. Y+Lat2 Utilized Transport, encoded by 9057.
- Glycine [extracellular space] + L-Isoleucine [cytosol] + Sodium [extracellular space] -> Glycine [cytosol] + L-Isoleucine [extracellular space] + Sodium [cytosol]. Y+Lat2 Utilized Transport, encoded by 9057.
- Glycine [cytosol] + L-Homoserine [extracellular space] + Sodium [extracellular space] -> Glycine [extracellular space] + L-Homoserine [cytosol] + Sodium [cytosol]. Y+Lat2 Utilized Transport, encoded by 9057.
- Glycine [extracellular space] + L-Lysine [cytosol] + Sodium [extracellular space] -> Glycine [cytosol] + L-Lysine [extracellular space] + Sodium [cytosol]. Y+Lat2 Utilized Transport, encoded by 9057.
- Glycine [cytosol] + L-Isoleucine [extracellular space] + Sodium [extracellular space] -> Glycine [extracellular space] + L-Isoleucine [cytosol] + Sodium [cytosol]. Y+Lat2 Utilized Transport, encoded by 9057.
- Glycine [extracellular space] + Sodium [extracellular space] + Ornithine [cytosol] -> Glycine [cytosol] + Sodium [cytosol] + Ornithine [extracellular space]. Y+Lat2 Utilized Transport, encoded by 9057.
- Glycine [cytosol] + L-Lysine [extracellular space] -> Glycine [extracellular space] + L-Lysine [cytosol]. Amino Acid-Polyamine-Organocation (Apc) Tcdb:2.A.3.8.15, encoded by 11136.
- Glycine [extracellular space] + L-Histidine [cytosol] + Sodium [extracellular space] -> Glycine [cytosol] + L-Histidine [extracellular space] + Sodium [cytosol]. Y+Lat2 Utilized Transport, encoded by 9057.
- Glycine [cytosol] + Ornithine [extracellular space] -> Glycine [extracellular space] + Ornithine [cytosol]. Amino Acid-Polyamine-Organocation (Apc) Tcdb:2.A.3.8.15, encoded by 11136.
- Glycine [extracellular space] + Hydrogen Ion [extracellular space] <-> Glycine [cytosol] + Hydrogen Ion [cytosol]. Glycine Reversible Transport via Proton Symport, encoded by 153201 or 206358.
- Hydrogen Ion [extracellular space] + Ammonia [cytosol] <-> Hydrogen Ion [cytosol] + Ammonia [extracellular space]. Transport of Ammonium ion via Proton Antiport, encoded by 57127 or 6005.
- Hydrogen Ion [cytosol] + Pyruvic acid [cytosol] -> Hydrogen Ion [mitochondrion] + Pyruvic acid [mitochondrion]. Pyruvate Mitochondrial Transport via Proton Symport, encoded by 6566.
- Hydrogen Ion [cytosol] + Pyruvic acid [cytosol] <-> Hydrogen Ion [compartment x] + Pyruvic acid [compartment x]. Pyruvate Peroxisomal Transport via Proton Symport, encoded by 6566 or 9194.
- Hydrogen Ion [compartment x] + L-Lactic acid [compartment x] <-> Hydrogen Ion [cytosol] + L-Lactic acid [cytosol]. Major Facilitator (Mfs) Tcdb:2.A.1.13.1, encoded by 6566.
- Hydrogen Ion [cytosol] + NADH [mitochondrion] + NADP [mitochondrion] -> Hydrogen Ion [mitochondrion] + NAD [mitochondrion] + NADPH [mitochondrion]. NAD (P) Transhydrogenase, encoded by 23530 or 23530.
- Hydrogen Ion [cytosol] + L-Phenylalanine [cytosol] -> Hydrogen Ion [mitochondrion] + L-Phenylalanine [mitochondrion]. Transport Reaction, no gene assigned.
- Hydrogen Ion [cytosol] + Potassium [extracellular space] <-> Hydrogen Ion [extracellular space] + Potassium [cytosol]. K Transport, no gene assigned.
- D-Aspartate [extracellular space] + Hydrogen Ion [extracellular space] + Potassium [cytosol] + 3 Sodium [extracellular space] -> D-Aspartate [cytosol] + Hydrogen Ion [cytosol] + Potassium [extracellular space] + 3 Sodium [cytosol]. "D-Aspartate Transport via Na, H Symport And K Antiport", encoded by 6511 or 6505 or 6507 or 6506 or 6512.